Cardiolipin Biosynthesis CL(18:2(9Z,12Z)/18:4(6Z,9Z,12Z,15Z)/18:2(9Z,12Z)/16:1(9Z)) (SMP0657742)

Organism: Rattus norvegicus
Category: Metabolite Pathway / Metabolic
Propagated by homology from SMP02178

Summary
Cardiolipin (CL) is an important component of the inner mitochondrial membrane where it constitutes about 20% of the total lipid composition. It is essential for the optimal function of numerous enzymes that are involved in mitochondrial energy metabolism (Wikipedia). Cardiolipin biosynthesis occurs mainly in the mitochondria, but there also exists an alternative synthesis route for CDP-diacylglycerol that takes place in the endoplasmic reticulum. This second route may supplement this pathway. All membrane-localized enzymes are coloured dark green in the image. First, dihydroxyacetone phosphate (or glycerone phosphate) from glycolysis is used by the cytosolic enzyme glycerol-3-phosphate dehydrogenase [NAD(+)] to synthesize sn-glycerol 3-phosphate. Second, the mitochondrial outer membrane enzyme glycerol-3-phosphate acyltransferase esterifies an acyl-group to the sn-1 position of sn-glycerol 3-phosphate to form 1-acyl-sn-glycerol 3-phosphate (lysophosphatidic acid or LPA). Third, the enzyme 1-acyl-sn-glycerol-3-phosphate acyltransferase converts LPA into phosphatidic acid (PA or 1,2-diacyl-sn-glycerol 3-phosphate) by esterifying an acyl-group to the sn-2 position of the glycerol backbone. PA is then transferred to the inner mitochondrial membrane to continue cardiolipin synthesis. Fourth, magnesium-dependent phosphatidate cytidylyltransferase catalyzes the conversion of PA into CDP-diacylglycerol. Fifth, CDP-diacylglycerol--glycerol-3-phosphate 3-phosphatidyltransferase synthesizes phosphatidylglycerophosphate (PGP). Sixth, phosphatidylglycerophosphatase and protein-tyrosine phosphatase dephosphorylates PGP to form phosphatidylglycerol (PG). Last, cardiolipin synthase catalyzes the synthesis of cardiolipin by transferring a phosphatidyl group from a second CDP-diacylglycerol to PG. It requires a divalent metal cation cofactor.

References
PMID 15057822, PMID 22673903, PMID 15489334, PMID 15632090